# Cardiolipin Biosynthesis CL(10:0/13:0/16:0/i-16:0) (SMP0598889)

Organism: Rattus norvegicus
Category: Metabolite Pathway / Metabolic
Propagated by homology from SMP0177055

## Summary
Cardiolipin (CL) is an important component of the inner mitochondrial membrane where it constitutes about 20% of the total lipid composition. It is essential for the optimal function of numerous enzymes that are involved in mitochondrial energy metabolism (Wikipedia). Cardiolipin biosynthesis occurs mainly in the mitochondria, but there also exists an alternative synthesis route for CDP-diacylglycerol that takes place in the endoplasmic reticulum. This second route may supplement this pathway. All membrane-localized enzymes are coloured dark green in the image. First, dihydroxyacetone phosphate (or glycerone phosphate) from glycolysis is used by the cytosolic enzyme glycerol-3-phosphate dehydrogenase [NAD(+)] to synthesize sn-glycerol 3-phosphate. Second, the mitochondrial outer membrane enzyme glycerol-3-phosphate acyltransferase esterifies an acyl-group to the sn-1 position of sn-glycerol 3-phosphate to form 1-acyl-sn-glycerol 3-phosphate (lysophosphatidic acid or LPA). Third, the enzyme 1-acyl-sn-glycerol-3-phosphate acyltransferase converts LPA into phosphatidic acid (PA or 1,2-diacyl-sn-glycerol 3-phosphate) by esterifying an acyl-group to the sn-2 position of the glycerol backbone. PA is then transferred to the inner mitochondrial membrane to continue cardiolipin synthesis. Fourth, magnesium-dependent phosphatidate cytidylyltransferase catalyzes the conversion of PA into CDP-diacylglycerol. Fifth, CDP-diacylglycerol--glycerol-3-phosphate 3-phosphatidyltransferase synthesizes phosphatidylglycerophosphate (PGP). Sixth, phosphatidylglycerophosphatase and protein-tyrosine phosphatase dephosphorylates PGP to form phosphatidylglycerol (PG). Last, cardiolipin synthase catalyzes the synthesis of cardiolipin by transferring a phosphatidyl group from a second CDP-diacylglycerol to PG. It requires a divalent metal cation cofactor.

## References
PMID 15057822, PMID 22673903, PMID 15489334, PMID 15632090